Vitamin B6 metabolism in Lacticaseibacillus rhamnosus
Subsystem of Lactobacillus rhamnosus strain Lrh45 (Tjmoutinho/Lactobacillus), a genome-scale metabolic model of Lacticaseibacillus rhamnosus. It holds 6 reactions and 5 genes.
The model file names no subsystems; reactions are grouped by the subsystem or pathway that their identifiers have in BiGG, VMH, KEGG or MetaCyc, so a group may be only a fragment of its pathway.

- H2O + NAD + D-Erythrose4-phosphate => NADH + 2 H+ + 4-Phosphoerythronate in the cytosol. D-erythrose 4-phosphate:NAD+ oxidoreductase (EC 1.2.1.72), encoded by 47715_._174_._peg_._1429.
- ATP + Pyridoxal <=> ADP + Pyridoxal phosphate + H+ in the cytosol. ATP:pyridoxal 5'-phosphotransferase (EC 2.7.1.35), encoded by 47715_._174_._peg_._2760 or 47715_._174_._peg_._954.
- H2O + 4-(Phosphonooxy)-threonine => Phosphate + 4-Hydroxy-L-threonine in the cytosol. O-Phospho-4-hydroxy-L-threonine phospho-lyase (adding water) (EC 4.2.3.1), encoded by 47715_._174_._peg_._1581 or 47715_._174_._peg_._3076.
- ATP + Pyridoxol <=> ADP + H+ + Pyridoxine phosphate in the cytosol. ATP:pyridoxine 5'-phosphotransferase (EC 2.7.1.-, 2.7.1.35), encoded by 47715_._174_._peg_._2760 or 47715_._174_._peg_._954.
- ATP + PM <=> ADP + H+ + Pyridoxamine phosphate in the cytosol. ATP:pyridoxal 5'-phosphotransferase (EC 2.7.1.35), encoded by 47715_._174_._peg_._2760 or 47715_._174_._peg_._954.
- L-Glutamine + Glyceraldehyde3-phosphate + D-Ribulose5-phosphate => 3 H2O + Phosphate + Pyridoxal phosphate + L-Glutamate + H+ in the cytosol. Pyridoxal 5-phosphate synthase, no gene assigned.

Genes: 47715_._174_._peg_._1429, 47715_._174_._peg_._2760, 47715_._174_._peg_._954, 47715_._174_._peg_._1581, 47715_._174_._peg_._3076